One subsystem of ecoli_k12 (kshitijtandon/fisabio-gapseq-workshop), a genome-scale metabolic model of an organism or community that the file does not name: 3 reactions and 2 genes.

1. Uroporphyrinogen-III carboxy-lyase, EC 4.1.1.37
   4 H+ + UroporphyrinogenIII -> 4 CO2 + CoproporphyrinogenIII  (cytosol)
   Genes: NP_418425.1

2. coproporphyrinogen-III:S-adenosyl-L-methionine oxidoreductase(decarboxylating), EC 1.3.98.3
   2 S-Adenosyl-L-methionine + CoproporphyrinogenIII -> 2 CO2 + 2 L-Methionine + ProtoporphyrinogenIX + 2 5'-Deoxyadenosine  (cytosol)
   Genes: NP_418303.2

3. Uroporphyrinogen I carboxy-lyase, EC 4.1.1.37
   4 H+ + UroporphyrinogenI -> 4 CO2 + CoproporphyrinogenI  (cytosol)
   Genes: NP_418425.1

Subsystem: heme b biosynthesis II (oxygen-independent)